Reactions with no subsystem in Arabidopsis thaliana (part 4 of 15)
Subsystem of DielModel_Pipeline (LucianaMartins26/DielModels), a genome-scale metabolic model of Arabidopsis thaliana. It holds 2917 reactions and 1378 genes.

561. cytidine deaminase (CDD) / cytidine aminohydrolase
   Deoxycytidine Day + H2O_c Day -> Deoxyuridine Day + NH3_c Day  (cytosol Day)

562. R01666_c_Day
   ATP_c Day + Deoxycytidine Day -> ADP_c Day + dCMP Day  (cytosol Day)

563. uridylate kinase , uridine monophosphate kinase , UMP kinase (PYR6)
   ATP_c Day + dCMP Day -> ADP_c Day + dCDP Day  (cytosol Day)
   Genes: PYR6

564. glycosyl hydrolase family 35 protein
   H2O_c Day + Lactose Day -> D-Galactose Day + alpha-D-Glucose_c Day  (cytosol Day)

565. RuvB DNA helicase-related protein
   ATP_c Day + H2O_c Day -> ADP_c Day + Orthophosphate_c Day  (cytosol Day)
   Genes: UVH6 or emb2411 or RECQ4A or emb1507 or AT1G27880 or RECQL2 or FANCM or emb1688 or AT1G79890 or AT2G01440 or CHR5 or AT2G33730 or RAD54 or LOS4 or XPB2 or AT5G51280 or AT5G61140 or AT5G67630

566. hydroxyacylglutathione hydrolase, mitochondrial / glyoxalase II (GLX2-1)
   H2O_c Day + (R)-S-Lactoylglutathione Day -> Glutathione Day + (R)-Lactate Day  (cytosol Day)

567. glutathione S-transferase, putative
   Glutathione Day + (1R,2S)-Naphthalene 1,2-oxide Day -> (1R)-Hydroxy-(2R)-glutathionyl-1,2-dihydronaphthalene Day  (cytosol Day)
   Genes: GSTF7 or GSTF5 or GSTF4 or AT1G65820 or GSTF3 or GSTU6 or GSTU4 or GSTU2 or GSTU1 or GSTF9 or GSTF8 or GSTF11 or GSTU27

568. glutathione S-transferase, putative
   Glutathione Day + (1S,2R)-Naphthalene 1,2-oxide Day -> (1R)-Glutathionyl-(2R)-hydroxy-1,2-dihydronaphthalene Day  (cytosol Day)
   Genes: GSTF7 or GSTF5 or GSTF4 or AT1G65820 or GSTF3 or GSTU6 or GSTU4 or GSTU2 or GSTU1 or GSTF9 or GSTF8 or GSTF11 or GSTU27

569. glutathione S-transferase, putative
   Glutathione Day + (1S,2R)-Naphthalene 1,2-oxide Day -> (1S)-Hydroxy-(2S)-glutathionyl-1,2-dihydronaphthalene Day  (cytosol Day)
   Genes: GSTF7 or GSTF5 or GSTF4 or AT1G65820 or GSTF3 or GSTU6 or GSTU4 or GSTU2 or GSTU1 or GSTF9 or GSTF8 or GSTF11 or GSTU27

570. glutathione S-transferase, putative
   1-Nitronaphthalene-7,8-oxide Day + Glutathione Day -> 1-Nitro-7-hydroxy-8-glutathionyl-7,8-dihydronaphthalene Day  (cytosol Day)
   Genes: GSTF7 or GSTF5 or GSTF4 or AT1G65820 or GSTF3 or GSTU6 or GSTU4 or GSTU2 or GSTU1 or GSTF9 or GSTF8 or GSTF11 or GSTU27

571. glutathione S-transferase, putative
   1-Nitronaphthalene-7,8-oxide Day + Glutathione Day -> 1-Nitro-7-glutathionyl-8-hydroxy-7,8-dihydronaphthalene Day  (cytosol Day)
   Genes: GSTF7 or GSTF5 or GSTF4 or AT1G65820 or GSTF3 or GSTU6 or GSTU4 or GSTU2 or GSTU1 or GSTF9 or GSTF8 or GSTF11 or GSTU27

572. glutathione S-transferase, putative
   1-Nitronaphthalene-5,6-oxide Day + Glutathione Day -> 1-Nitro-5-hydroxy-6-glutathionyl-5,6-dihydronaphthalene Day  (cytosol Day)
   Genes: GSTF7 or GSTF5 or GSTF4 or AT1G65820 or GSTF3 or GSTU6 or GSTU4 or GSTU2 or GSTU1 or GSTF9 or GSTF8 or GSTF11 or GSTU27

573. glutathione S-transferase, putative
   1-Nitronaphthalene-5,6-oxide Day + Glutathione Day -> 1-Nitro-5-glutathionyl-6-hydroxy-5,6-dihydronaphthalene Day  (cytosol Day)
   Genes: GSTF7 or GSTF5 or GSTF4 or AT1G65820 or GSTF3 or GSTU6 or GSTU4 or GSTU2 or GSTU1 or GSTF9 or GSTF8 or GSTF11 or GSTU27

574. glutathione peroxidase, putative
   5(S)-HPETE Day + 2 Glutathione Day -> 5(S)-HETE Day + H2O_c Day + Oxidized glutathione Day  (cytosol Day)
   Genes: GPX8 or GPX1 or GPX2 or GPX4 or GPX5 or GPX6 or GPX7

575. nitrilase 2 (NIT2)
   2 H2O_c Day + gamma-Amino-gamma-cyanobutanoate Day -> Glutamate Day + NH3_c Day  (cytosol Day)
   Genes: NIT2 or NIT3 or NIT4

576. aspartate aminotransferase, cytoplasmic isozyme 2 / transaminase A (ASP4)
   Glutamate Day + Mercaptopyruvate Day -> 2-Oxoglutarate_c Day + L-Cysteine Day  (cytosol Day)
   Genes: ASP4 or ASP1 or ASP5 or ASP3 or ASP2

577. branched-chain amino acid aminotransferase
   2-Oxoglutarate_c Day + L-Isoleucine Day -> 3-Methyl-2-oxopentanoate Day + L-Glutamate_c Day  (cytosol Day)
   Genes: BCAT-2 or BCAT7 or AT1G50110 or BCAT4 or BCAT3 or ADCL

578. 2-oxoisovalerate dehydrogenase, putative / 3-methyl-2-oxobutanoate dehydrogenase, putative / branched-chain alpha-keto acid dehydrogenase E1 alpha subunit, putative
   3-Methyl-2-oxopentanoate Day + Lipoamide Day -> CO2_c Day + S-(2-Methylbutanoyl)-dihydrolipoamide Day  (cytosol Day)
   Genes: AT1G21400 or BCDH BETA1 or DIN4 or AT5G09300 or AT5G34780

579. acetylornithine aminotransferase, mitochondrial, putative / acetylornithine transaminase, putative / AOTA, putative / ACOAT, putative
   2-Oxoglutarate_c Day + N-Acetylornithine Day <-> L-Glutamate_c Day + N-Acetyl-L-glutamate 5-semialdehyde Day  (cytosol Day)

580. gamma-glutamyltranspeptidase family protein
   3-Cyano-L-alanine Day + L-Glutamate_c Day -> H2O_c Day + gamma-Glutamyl-beta-cyanoalanine Day  (cytosol Day)
   Genes: GGT1

581. exopolygalacturonase / galacturan 1,4-alpha-galacturonidase (PGA3) / pectinase
   H2O_c Day -> D-Galacturonate Day  (cytosol Day)
   Genes: PGA4 or AT3G07850 or AT3G15720 or AT3G59850 or AT5G14650 or AT5G17200

582. amidohydrolase family protein
   H2O_c Day + (S)-Dihydroorotate Day <-> N-Carbamoyl-L-aspartate Day  (cytosol Day)
   Genes: ALN

583. myrcene/ocimene synthase, putative
   Geranyl diphosphate Day + H2O_c Day -> Pyrophosphate_c Day + Sabinene hydrate Day  (cytosol Day)
   Genes: TPS-CIN

584. deoxyuridine 5'-triphosphate nucleotidohydrolase family
   H2O_c Day + dUTP Day -> Pyrophosphate_c Day + dUMP Day  (cytosol Day)
   Genes: AT4G13720

585. xanthine dehydrogenase, putative
   H2O_c Day + NAD+ Day + Xanthine Day -> H+_c Day + NADH Day + Urate Day  (cytosol Day)
   Genes: XDH1

586. short-chain dehydrogenase/reductase (SDR) family protein
   H+_c Day + NADPH Day + Prostaglandin E2 Day -> NADP+ Day + Prostaglandin F2alpha Day  (cytosol Day)

587. cinnamyl-alcohol dehydrogenase, putative
   4-Coumaryl alcohol_c Day + NADP+ Day <-> 4-Hydroxycinnamyl aldehyde Day + NADPH Day  (cytosol Day)
   Genes: ATCAD4 or CAD5

588. CAD4 (CINNAMYL ALCOHOL DEHYDROGENASE 4); cinnamyl-alcohol dehydrogenase
   4-Hydroxycinnamyl aldehyde Day + H+_c Day + NADPH Day -> 4-Coumaryl alcohol_c Day + NADP+ Day  (cytosol Day)
   Genes: ATCAD4 or CAD5

589. peroxidase, putative
   4-Coumaryl alcohol_c Day -> Lignin Day  (cytosol Day)
   Genes: RCI3 or PER4 or AT1G14550 or AT1G24110 or AT1G30870 or AT1G34510 or AT1G44970 or AT1G49570 or AT1G68850 or AT1G71695 or AT2G18140 or AT2G18150 or AT2G18980 or AT2G22420 or AT2G24800 or AT2G34060 or AT2G37130 or AT2G38380 or AT2G38390 or AT2G39040 or AT2G41480 or AT2G43480 or AT3G01190 or AT3G03670 or AT3G17070 or AT3G21770 or AT3G28200 or PRXCA or PRXCB or AT3G49960 or Prx37 or AT4G08780 or AT4G11290 or AT4G16270 or AT4G17690 or PRXR1 or AT4G26010 or AT4G30170 or AT4G31760 or AT4G33420 or AT4G36430 or AT4G37520 or AT4G37530 or PRX52 or PA2 or AT5G06730 or AT5G14130 or AT5G15180 or AT5G17820 or AT5G19880 or AT5G19890 or RHS18 or AT5G24070 or AT5G40150 or PER64 or AT5G47000 or AT5G51890 or AT5G58390 or AT5G58400 or AT5G64100 or AT5G64110 or AT5G64120 or AT5G66390 or RHS19

590. ketol-acid reductoisomerase
   NADP+ Day + (R)-2,3-Dihydroxy-3-methylbutanoate Day <-> 3-Hydroxy-3-methyl-2-oxobutanoic acid Day + NADPH Day  (cytosol Day)
   Genes: AT3G58610

591. ketol-acid reductoisomerase
   (S)-2-Acetolactate Day <-> 3-Hydroxy-3-methyl-2-oxobutanoic acid Day  (cytosol Day)

592. short-chain dehydrogenase/reductase family protein
   Acylglycerone phosphate Day + H+_c Day + NADPH Day -> 1-Acyl-sn-glycerol 3-phosphate Day + NADP+ Day  (cytosol Day)
   Genes: AT5G10050

593. 3-oxoacyl-[acyl-carrier protein] reductase, chloroplast / 3-ketoacyl-acyl carrier protein reductase
   NADP+ Day + (3R)-3-Hydroxydecanoyl-[acyl-carrier protein] Day <-> 3-Oxodecanoyl-[acp] Day + NADPH Day  (cytosol Day)

594. tropinone reductase, putative / tropine dehydrogenase, putative
   H+_c Day + NADPH Day + Tropinone Day -> NADP+ Day + Tropine Day  (cytosol Day)
   Genes: AT1G07450 or AT2G29150 or AT2G29260 or AT2G29290 or AT2G29300 or AT2G29310 or AT2G29320 or TRI or AT2G29340 or AT2G29360 or AT2G29370 or AT2G30670 or AT5G06060

595. 3-oxoacyl-[acyl-carrier protein] reductase, chloroplast / 3-ketoacyl-acyl carrier protein reductase
   NADP+ Day + (3R)-3-Hydroxyoctanoyl-[acyl-carrier protein] Day <-> 3-Oxooctanoyl-[acp] Day + NADPH Day  (cytosol Day)

596. farnesyl-diphosphate farnesyltransferase 1 / squalene synthase 1 (SQS1)
   H+_c Day + NADPH Day + Presqualene diphosphate Day -> NADP+ Day + Pyrophosphate_c Day + Squalene Day  (cytosol Day)
   Genes: SQS1 or SQS2

597. 3-oxoacyl-[acyl-carrier protein] reductase, chloroplast / 3-ketoacyl-acyl carrier protein reductase
   NADP+ Day + (3R)-3-Hydroxypalmitoyl-[acyl-carrier protein] Day <-> 3-Oxohexadecanoyl-[acp] Day + NADPH Day  (cytosol Day)

598. squalene monooxygenase, putative / squalene epoxidase, putative
   H+_c Day + NADPH Day + Oxygen_c Day + Squalene Day -> H2O_c Day + NADP+ Day + (S)-2,3-Epoxysqualene Day  (cytosol Day)
   Genes: XF1 or SQE3

599. uricase / urate oxidase / nodulin 35, putative
   H2O_c Day + Oxygen_c Day + Urate Day -> 5-Hydroxyisourate Day + H2O2 Day  (cytosol Day)
   Genes: AT2G26230

600. R06601_c_Day
   5-Hydroxyisourate Day + H2O_c Day -> 5-Hydroxy-2-oxo-4-ureido-2,5-dihydro-1H-imidazole-5-carboxylate Day  (cytosol Day)

601. R06605_c_Day
   5-Hydroxy-2-oxo-4-ureido-2,5-dihydro-1H-imidazole-5-carboxylate Day + H+_c Day -> CO2_c Day + (R)(-)-Allantoin Day  (cytosol Day)

602. R03925_c_Day
   (S)(+)-Allantoin Day <-> (R)(-)-Allantoin Day  (cytosol Day)

603. xanthine dehydrogenase, putative
   H2O_c Day + Oxygen_c Day + Xanthine Day -> H2O2 Day + Urate Day  (cytosol Day)
   Genes: XDH1

604. copper amine oxidase, putative
   1H-Imidazole-4-ethanamine Day + H2O_c Day + Oxygen_c Day -> H2O2 Day + Imidazole-4-acetaldehyde Day + NH3_c Day  (cytosol Day)

605. aldehyde dehydrogenase, mitochondrial (ALDH3)
   H2O_c Day + Imidazole-4-acetaldehyde Day + NAD+ Day -> H+_c Day + Imidazole-4-acetate Day + NADH Day  (cytosol Day)
   Genes: ALDH2B7 or ALDH7B4 or ALDH2B4 or ALDH3I1

606. D-lactate dehydrogenase (D-LCR) (DLD) family
   H+_c Day + NADH Day + (R)-Acetoin Day -> NAD+ Day + (R,R)-Butane-2,3-diol Day  (cytosol Day)
   Genes: AT5G06580

607. aldehyde dehydrogenase, mitochondrial (ALDH3)
   H2O_c Day + Indole-3-acetaldehyde Day + NAD+ Day -> H+_c Day + Indole-3-acetate Day + NADH Day  (cytosol Day)
   Genes: ALDH2B7 or ALDH7B4 or ALDH2B4 or ALDH3I1

608. aldehyde dehydrogenase, mitochondrial (ALDH3)
   D-Glucuronolactone Day + 2 H2O_c Day + NAD+ Day <-> D-Glucarate Day + H+_c Day + NADH Day  (cytosol Day)
   Genes: ALDH2B7 or ALDH7B4 or ALDH2B4 or ALDH3I1

609. ketol-acid reductoisomerase
   2-Acetolactate Day + H+_c Day + NADPH Day -> 2,3-Dihydroxy-3-methylbutanoate Day + NADP+ Day  (cytosol Day)
   Genes: AT3G58610

610. dehydratase family
   2,3-Dihydroxy-3-methylbutanoate Day -> 3-Methyl-2-oxobutanoic acid Day + H2O_c Day  (cytosol Day)
   Genes: AT3G23940

611. 2-oxoisovalerate dehydrogenase, putative / 3-methyl-2-oxobutanoate dehydrogenase, putative / branched-chain alpha-keto acid dehydrogenase E1 alpha subunit, putative
   3-Methyl-2-oxobutanoic acid Day + Thiamin diphosphate_c Day -> 2-Methyl-1-hydroxypropyl-ThPP Day + CO2_c Day  (cytosol Day)
   Genes: AT1G21400 or BCDH BETA1 or DIN4 or AT5G09300 or AT5G34780

612. 2-oxoisovalerate dehydrogenase, putative / 3-methyl-2-oxobutanoate dehydrogenase, putative / branched-chain alpha-keto acid dehydrogenase E1 alpha subunit, putative
   2-Methyl-1-hydroxypropyl-ThPP Day + Enzyme N6-(lipoyl)lysine Day -> Thiamin diphosphate_c Day + [Dihydrolipoyllysine-residue (2-methylpropanoyl)transferase] S-(2-methylpropanoyl)dihydrolipoyllysine Day  (cytosol Day)
   Genes: AT1G21400 or BCDH BETA1 or DIN4 or AT5G09300 or AT5G34780

613. thiamin pyrophosphokinase, putative
   ATP_c Day + Thiamin diphosphate_c Day -> ADP_c Day + Thiamin triphosphate Day  (cytosol Day)

614. 2-oxoisovalerate dehydrogenase, putative / 3-methyl-2-oxobutanoate dehydrogenase, putative / branched-chain alpha-keto acid dehydrogenase E1 alpha subunit, putative
   4-Methyl-2-oxopentanoate Day + Thiamin diphosphate_c Day -> 3-Methyl-1-hydroxybutyl-ThPP Day + CO2_c Day  (cytosol Day)
   Genes: AT1G21400 or BCDH BETA1 or DIN4 or AT5G09300 or AT5G34780

615. 2-oxoisovalerate dehydrogenase, putative / 3-methyl-2-oxobutanoate dehydrogenase, putative / branched-chain alpha-keto acid dehydrogenase E1 alpha subunit, putative
   3-Methyl-1-hydroxybutyl-ThPP Day + Enzyme N6-(lipoyl)lysine Day -> Thiamin diphosphate_c Day + [Dihydrolipoyllysine-residue (2-methylpropanoyl)transferase] S-(3-methylbutanoyl)dihydrolipoyllysine Day  (cytosol Day)
   Genes: AT1G21400 or BCDH BETA1 or DIN4 or AT5G09300 or AT5G34780

616. 2-oxoisovalerate dehydrogenase, putative / 3-methyl-2-oxobutanoate dehydrogenase, putative / branched-chain alpha-keto acid dehydrogenase E1 alpha subunit, putative
   Thiamin diphosphate_c Day + (S)-3-Methyl-2-oxopentanoic acid Day -> 2-Methyl-1-hydroxybutyl-ThPP Day + CO2_c Day  (cytosol Day)
   Genes: AT1G21400 or BCDH BETA1 or DIN4 or AT5G09300 or AT5G34780

617. 2-oxoisovalerate dehydrogenase, putative / 3-methyl-2-oxobutanoate dehydrogenase, putative / branched-chain alpha-keto acid dehydrogenase E1 alpha subunit, putative
   2-Methyl-1-hydroxybutyl-ThPP Day + Enzyme N6-(lipoyl)lysine Day -> Thiamin diphosphate_c Day + [Dihydrolipoyllysine-residue (2-methylpropanoyl)transferase] S-(2-methylbutanoyl)dihydrolipoyllysine Day  (cytosol Day)
   Genes: AT1G21400 or BCDH BETA1 or DIN4 or AT5G09300 or AT5G34780

618. copper amine oxidase, putative
   H2O_c Day + Oxygen_c Day + Tryptamine Day -> H2O2 Day + Indole-3-acetaldehyde Day + NH3_c Day  (cytosol Day)

619. dihydropyrimidinase
   5,6-Dihydrouracil Day + H2O_c Day <-> 3-Ureidopropionate Day  (cytosol Day)
   Genes: PYD2

620. aminomethyltransferase, putative
   5,10-Methenyltetrahydrofolate Day + H2O_c Day -> 5-Formyltetrahydrofolate Day  (cytosol Day)
   Genes: AT1G11860

621. 5-formyltetrahydrofolate cyclo-ligase (5,10-methenyltetrahydrofolate synthetase) (5-FCL)
   5-Formyltetrahydrofolate Day + ATP_c Day -> 5,10-Methenyltetrahydrofolate Day + ADP_c Day + Orthophosphate_c Day  (cytosol Day)
   Genes: COG0212

622. acid phosphatase survival protein SurE, putative
   H2O_c Day + Nicotinamide D-ribonucleotide Day -> N-Ribosylnicotinamide Day + Orthophosphate_c Day  (cytosol Day)
   Genes: AT1G72880 or AT4G14930

623. basic endochitinase
   H2O_c Day -> N-Acetyl-D-glucosaminide Day  (cytosol Day)
   Genes: HCHIB or EP3 or CHIA

624. polygalacturonase, putative / pectinase, putative
   H2O_c Day -> 4-(4-Deoxy-beta-D-gluc-4-enuronosyl)-D-galacturonate Day  (cytosol Day)
   Genes: AT3G15720 or AT3G59850 or AT5G14650 or AT5G17200

625. pectate lyase family protein
   H2O_c Day -> 4-(4-Deoxy-alpha-D-gluc-4-enuronosyl)-D-galacturonate Day  (cytosol Day)
   Genes: AT1G30350 or AT3G09540 or AT3G24670 or AT3G27400 or AT3G55140 or AT4G13710 or AT5G09280 or AT5G55720

626. pectinesterase family protein
   H2O_c Day + Pectin Day -> Methanol Day + Pectate Day  (cytosol Day)
   Genes: AT1G11590 or PME2 or AT2G45220 or VGDH1 or AT3G43270 or AT5G04970 or AT5G19730 or AT5G49180

627. copper amine oxidase, putative
   H2O_c Day + Oxygen_c Day + Tyramine Day -> 4-Hydroxyphenylacetaldehyde Day + H2O2 Day + NH3_c Day  (cytosol Day)
   Genes: AT2G42490 or AT3G43670 or AO1

628. cystathionine beta-lyase, chloroplast / beta-cystathionase / cysteine lyase (CBL)
   H2O_c Day + L-Cystine Day -> NH3_c Day + Pyruvate_c Day + Thiocysteine Day  (cytosol Day)

629. acetolactate synthase, chloroplast / acetohydroxy-acid synthase (ALS)
   2 Pyruvate_c Day -> 2-Acetolactate Day + CO2_c Day  (cytosol Day)
   Genes: CSR1

630. dihydrodipicolinate synthase 2 (DHDPS2)
   L-Aspartate 4-semialdehyde Day + Pyruvate_c Day -> 2 H2O_c Day + L-2,3-Dihydrodipicolinate Day  (cytosol Day)
   Genes: DHDPS2

631. copper amine oxidase, putative
   Aminoacetone Day + H2O_c Day + Oxygen_c Day -> H2O2 Day + Methylglyoxal Day + NH3_c Day  (cytosol Day)
   Genes: AT2G42490 or AT3G43670 or AO1

632. copper amine oxidase, putative
   H2O_c Day + Oxygen_c Day + Phenethylamine Day -> H2O2 Day + NH3_c Day + Phenylacetaldehyde Day  (cytosol Day)
   Genes: AT2G42490 or AT3G43670 or AO1

633. acid phosphatase survival protein SurE, putative
   H2O_c Day + Xanthosine 5'-phosphate Day -> Orthophosphate_c Day + Xanthosine Day  (cytosol Day)
   Genes: AT1G72880 or AT4G14930

634. Xanthosine ribohydrolase
   H2O_c Day + Xanthosine Day -> D-Ribose Day + Xanthine Day  (cytosol Day)

635. tryptophan synthase, alpha subunit, putative
   Indoleglycerol phosphate Day + L-Serine_c Day <-> H2O_c Day + L-Tryptophan Day + (2R)-2-Hydroxy-3-(phosphonooxy)-propanal_c Day  (cytosol Day)
   Genes: TSA1 or AT4G02610 or TSB2 or TSBtype2 or TSB1

636. glycosyl transferase family 20 protein / trehalose-phosphatase family protein
   H2O_c Day + alpha,alpha'-Trehalose 6-phosphate Day -> Orthophosphate_c Day + alpha,alpha-Trehalose Day  (cytosol Day)
   Genes: TPS7 or TPS2 or TPS3 or TPS1 or TPS4

637. glycosyl hydrolase family 9 protein
   2 Cellulose_c Day + H2O_c Day -> Cellobiose Day  (cytosol Day)

638. glycosyl hydrolase family 3 protein
   Cellulose_c Day + H2O_c Day -> beta-D-Glucose Day  (cytosol Day)
   Genes: BXL2 or BGLU40 or BGLU15 or BGLU17 or BGLU44 or AT3G47000 or AT3G47050 or BGLU12 or BGLU13

639. aldehyde dehydrogenase, mitochondrial (ALDH3)
   2-Propyn-1-al Day + H2O_c Day + NAD+ Day -> NADH Day + Propynoate Day  (cytosol Day)
   Genes: ALDH2B7 or ALDH7B4 or ALDH2B4 or ALDH3I1

640. L-lactate dehydrogenase, putative
   Mercaptopyruvate Day + NADH Day -> 3-Mercaptolactate Day + NAD+ Day  (cytosol Day)
   Genes: AT4G17260

641. short-chain dehydrogenase/reductase (SDR) family protein
   Cortisol Day + NAD+ Day -> Cortisone Day + H+_c Day + NADH Day  (cytosol Day)
   Genes: HSD2

642. dihydroflavonol 4-reductase (dihydrokaempferol 4-reductase) (DFR)
   Dihydrokaempferol Day + H+_c Day + NADPH Day -> NADP+ Day + cis-3,4-Leucopelargonidin Day  (cytosol Day)
   Genes: DFR

643. 3-oxoacyl-[acyl-carrier protein] reductase, chloroplast / 3-ketoacyl-acyl carrier protein reductase
   NADP+ Day + (3R)-3-Hydroxytetradecanoyl-[acyl-carrier protein] Day <-> 3-Oxotetradecanoyl-[acp] Day + NADPH Day  (cytosol Day)

644. cytochrome P450 75A5 / flavonoid 3'-monooxygenase / flavonoid 3'-hydroxylase (F3'H) (F3'5'H) (TT7)
   Dihydrokaempferol Day + NADPH Day + Oxygen_c Day -> H2O_c Day + NADP+ Day + Taxifolin Day  (cytosol Day)

645. purple acid phosphatase, putative
   4-Nitrophenyl phosphate Day + H2O_c Day -> 4-Nitrophenol Day + Orthophosphate_c Day  (cytosol Day)

646. dihydropyrimidinase
   5,6-Dihydrothymine Day + H2O_c Day <-> 3-Ureidoisobutyrate Day  (cytosol Day)
   Genes: PYD2

647. beta-ureidopropionase
   3-Ureidoisobutyrate Day + H2O_c Day -> 3-Aminoisobutanoate Day + CO2_c Day + NH3_c Day  (cytosol Day)
   Genes: BETA-UP

648. leukotriene-A4 hydrolase-related protein
   H2O_c Day + Leukotriene A4 Day -> Leukotriene B4 Day  (cytosol Day)
   Genes: AT5G13520

649. nitrilase 2 (NIT2)
   3-Indoleacetonitrile Day + 2 H2O_c Day -> Indole-3-acetate Day + NH3_c Day  (cytosol Day)
   Genes: NIT2 or NIT3 or NIT4

650. copper amine oxidase, putative
   1,3-Diaminopropane Day + H2O_c Day + Oxygen_c Day -> H2O2 Day + NH3_c Day + beta-Aminopropion aldehyde Day  (cytosol Day)
   Genes: AT2G42490 or AT3G43670 or AO1

651. 2-dehydro-3-deoxyphosphooctonate aldolase, putative / phospho-2-dehydro-3-deoxyoctonate aldolase, putative / 3-deoxy-D-manno-octulosonic acid 8-phosphate synthetase, putative
   D-Arabinose 5-phosphate Day + H2O_c Day + Phosphoenolpyruvate_c Day -> 3-Deoxy-D-manno-octulosonate 8-phosphate Day + Orthophosphate_c Day  (cytosol Day)
   Genes: ATKDSA2

652. 3-deoxy-manno-octulosonate-8-phosphatase
   3-Deoxy-D-manno-octulosonate 8-phosphate Day + H2O_c Day -> 3-Deoxy-D-manno-octulosonate Day + Orthophosphate_c Day  (cytosol Day)

653. cytidylyltransferase family
   3-Deoxy-D-manno-octulosonate Day + CTP_c Day -> CMP-3-deoxy-D-manno-octulosonate Day + Pyrophosphate_c Day  (cytosol Day)
   Genes: CKS

654. 3-deoxy-D-manno-octulosonic acid transferase - related
   2,3,2'3'-Tetrakis(3-hydroxytetradecanoyl)-D-glucosaminyl-1,6-beta-D-glucosamine 1,4'-bisphosphate Day + CMP-3-deoxy-D-manno-octulosonate Day -> 3-Deoxy-D-manno-octulosonyl-lipid IV(A) Day + CMP Day  (cytosol Day)
   Genes: KDTA

655. 3-deoxy-D-manno-octulosonic acid transferase - related
   3-Deoxy-D-manno-octulosonyl-lipid IV(A) Day + CMP-3-deoxy-D-manno-octulosonate Day -> CMP Day + Di[3-deoxy-D-manno-octulosonyl]-lipid IV(A) Day  (cytosol Day)
   Genes: KDTA

656. aldehyde dehydrogenase, mitochondrial (ALDH3)
   4-Trimethylammoniobutanal Day + H2O_c Day + NAD+ Day -> 4-Trimethylammoniobutanoate Day + H+_c Day + NADH Day  (cytosol Day)

657. pyrroline-5-carboxylate reductase
   H+_c Day + L-1-Pyrroline-3-hydroxy-5-carboxylate Day + NADH Day -> NAD+ Day + trans-4-Hydroxy-L-proline Day  (cytosol Day)
   Genes: P5CR

658. dihydrolipoamide dehydrogenase 1, mitochondrial / lipoamide dehydrogenase 1 (MTLPD1)
   Dihydrolipoylprotein Day + NAD+ Day -> H+_c Day + Lipoylprotein Day + NADH Day  (cytosol Day)
   Genes: mtLPD1 or LPD1 or mtLPD2 or AT4G16155

659. omega-3 fatty acid desaturase, chloroplast (FAD7) (FADD)
   3beta-Hydroxyandrost-5-en-17-one Day + H+_c Day + NADPH Day + Oxygen_c Day -> 16alpha-Hydroxydehydroepiandrosterone Day + H2O_c Day + NADP+ Day  (cytosol Day)
   Genes: PDS3

660. glycosyl hydrolase family 35 protein
   H2O_c Day + beta-D-Galactosyl-1,4-beta-D-glucosylceramide Day -> Glucosylceramide Day + beta-D-Galactose Day  (cytosol Day)
   Genes: BGAL2 or AT3G54440

661. 3(2),5-bisphosphate nucleotidase
   1D-myo-Inositol 1,4-bisphosphate Day + H2O_c Day -> Orthophosphate_c Day + myo-Inositol 4-phosphate Day  (cytosol Day)
   Genes: SAL1

662. 3(2),5-bisphosphate nucleotidase
   1D-myo-Inositol 1,3,4-trisphosphate Day + H2O_c Day -> D-myo-Inositol 3,4-bisphosphate Day + Orthophosphate_c Day  (cytosol Day)
   Genes: SAL1

663. glycosyl hydrolase family 3 protein
   D-Glucoside Day + H2O_c Day -> ROH Day + alpha-D-Glucose_c Day  (cytosol Day)
   Genes: BXL2 or BGLU40 or BGLU15 or BGLU17 or BGLU44 or AT3G47000 or AT3G47050 or BGLU12 or BGLU13

664. IAA-amino acid hydrolase 1 (ILR1)
   H2O_c Day + Maleamate Day -> Maleic acid Day + NH3_c Day  (cytosol Day)
   Genes: ILR1 or ATCES1 or ILL1

665. nitrilase 2 (NIT2)
   2 H2O_c Day + alpha-Aminopropiononitrile Day -> Alanine Day + NH3_c Day  (cytosol Day)
   Genes: NIT2 or NIT3 or NIT4

666. glycosyl hydrolase family 35 protein
   3-beta-D-Galactosyl-sn-glycerol Day + H2O_c Day -> Galactose Day + Glycerol Day  (cytosol Day)
   Genes: BGAL2 or AT3G54440

667. gamma-glutamyltranspeptidase family protein
   H2O_c Day + Leukotriene C4 Day -> Glutamate Day + Leukotriene D4 Day  (cytosol Day)
   Genes: GGT1

668. aspartate aminotransferase, cytoplasmic isozyme 2 / transaminase A (ASP4)
   2-Oxoglutarate_c Day + L-Cysteate Day <-> 3-Sulfopyruvate Day + Glutamate Day  (cytosol Day)
   Genes: ASP4 or ASP1 or ASP5 or ASP3 or ASP2

669. gamma-glutamyltranspeptidase family protein
   3-Cyano-L-alanine Day + Glutamate Day -> CO2_c Day + H2O_c Day + gamma-Glutamyl-beta-aminopropiononitrile Day  (cytosol Day)
   Genes: GGT1

670. aldehyde dehydrogenase, mitochondrial (ALDH3)
   H2O_c Day + NAD+ Day + (S)-Methylmalonate semialdehyde Day -> Methylmalonate Day + NADH Day  (cytosol Day)
   Genes: ALDH2B7 or ALDH7B4 or ALDH2B4 or ALDH3I1

671. dihydrodipicolinate reductase-related protein
   H+_c Day + L-2,3-Dihydrodipicolinate Day + NADH Day -> 2,3,4,5-Tetrahydrodipicolinate Day + NAD+ Day  (cytosol Day)
   Genes: CRR1

672. Succinyl-CoA:2,3,4,5-tetrahydropyridine-2,6-dicarboxylate N-succinyltransferase
   2,3,4,5-Tetrahydrodipicolinate Day + H2O_c Day + Succinyl-CoA Day -> CoA_c Day + N-Succinyl-2-L-amino-6-oxoheptanedioate Day  (cytosol Day)

673. N-Succinyl-L-2,6-diaminoheptanedioate:2-ocoglytarate amino-transferase
   L-Glutamate_c Day + N-Succinyl-2-L-amino-6-oxoheptanedioate Day -> 2-Oxoglutarate_c Day + N-Succinyl-LL-2,6-diaminoheptanedioate Day  (cytosol Day)

674. naringenin 3-dioxygenase / flavanone 3-hydroxylase (F3H)
   2-Oxoglutarate_c Day + Naringenin Day + Oxygen_c Day -> CO2_c Day + Dihydrokaempferol Day + Succinate_c Day  (cytosol Day)
   Genes: F3H

675. flavonol synthase 1 (FLS1)
   2-Oxoglutarate_c Day + Dihydrokaempferol Day + Oxygen_c Day -> CO2_c Day + H2O_c Day + Kaempferol Day + Succinate_c Day  (cytosol Day)
   Genes: FLS1 or FLS3

676. magnesium-chelatase subunit chlD, chloroplast, putative / Mg-protoporphyrin IX chelatase, putative (CHLD)
   ATP_c Day + H2O_c Day + Magnesium Day + Protoporphyrin Day -> ADP_c Day + 2 H+_c Day + Magnesium protoporphyrin Day + Orthophosphate_c Day  (cytosol Day)
   Genes: ALB1 or CHLI1 or GUN5

677. protochlorophyllide reductase C, chloroplast / PCR C / NADPH-protochlorophyllide oxidoreductase C (PORC)
   H+_c Day + NADPH Day + Protochlorophyllide Day -> Chlorophyllide Day + NADP+ Day  (cytosol Day)

678. chlorophyll synthetase, putative
   Chlorophyllide Day + Phytyl diphosphate Day -> Chlorophyll a_c Day + Pyrophosphate_c Day  (cytosol Day)
   Genes: G4

679. coronatine-responsive protein / coronatine-induced protein 1 (CORI1)
   Chlorophyll a_c Day + H2O_c Day -> Chlorophyllide Day + Phytol Day  (cytosol Day)
   Genes: CLH1 or CLH2

680. 3-oxoacyl-[acyl-carrier protein] reductase, chloroplast / 3-ketoacyl-acyl carrier protein reductase
   NADP+ Day + (R)-3-Hydroxyhexanoyl-[acp] Day <-> 3-Oxohexanoyl-[acp] Day + NADPH Day  (cytosol Day)

681. dihydroflavonol 4-reductase (dihydrokaempferol 4-reductase) (DFR)
   NADPH Day + Taxifolin Day -> Leucocyanidin Day + NADP+ Day  (cytosol Day)
   Genes: DFR

682. leucoanthocyanidin dioxygenase, putative / anthocyanidin synthase, putative
   2-Oxoglutarate_c Day + Leucocyanidin Day + Oxygen_c Day -> CO2_c Day + Cyanidin Day + 2 H2O_c Day + Succinate_c Day  (cytosol Day)
   Genes: AT4G22870 or LDOX

683. UDP-glucoronosyl/UDP-glucosyl transferase family protein
   Cyanidin Day + UDP-glucose Day -> Cyanidin 3-O-glucoside Day + UDP Day  (cytosol Day)

684. dihydroflavonol 4-reductase (dihydrokaempferol 4-reductase) family (BAN)
   Cyanidin Day + 2 NADP+ Day -> H+_c Day + 2 NADPH Day + (-)-Epicatechin Day  (cytosol Day)
   Genes: BAN

685. glutamyl-tRNA reductase 2 / GluTR (HEMA2)
   H+_c Day + L-Glutamyl-tRNA(Glu)_c Day + NADPH Day -> NADP+ Day + (S)-4-Amino-5-oxopentanoate Day + tRNA(Glu)_c Day  (cytosol Day)
   Genes: HEMA2 or HEMA1 or HEMA3

686. 3-oxoacyl-[acyl-carrier protein] reductase, chloroplast / 3-ketoacyl-acyl carrier protein reductase
   NADP+ Day + (R)-3-Hydroxydodecanoyl-[acp] Day <-> 3-Oxododecanoyl-[acp] Day + NADPH Day  (cytosol Day)

687. cinnamyl-alcohol dehydrogenase (CAD)
   NADPH Day + Sinapoyl aldehyde Day -> NADP+ Day + Sinapyl alcohol_c Day  (cytosol Day)
   Genes: ATCAD4 or CAD5

688. ketol-acid reductoisomerase
   NADP+ Day + (R)-2,3-Dihydroxy-3-methylpentanoate Day <-> H+_c Day + NADPH Day + (R)-3-Hydroxy-3-methyl-2-oxopentanoate Day  (cytosol Day)
   Genes: AT3G58610

689. 3-isopropylmalate dehydrogenase, chloroplast, putative
   NAD+ Day + (2R,3S)-3-Isopropylmalate Day <-> H+_c Day + NADH Day + (2S)-2-Isopropyl-3-oxosuccinate Day  (cytosol Day)
   Genes: IMD3 or IMD2

690. pyridoxal-5'-phosphate-dependent enzyme, beta family protein
   H+_c Day + O-Acetyl-L-serine Day + Thioredoxin Day + Thiosulfate Day -> Acetate_c Day + L-Cysteine Day + Oxidized thioredoxin Day + Sulfite Day  (cytosol Day)

691. sulphite reductase
   3 Reduced ferredoxin Day + Sulfite Day -> 3 H2O_c Day + Hydrogen sulfide_c Day + 3 Oxidized ferredoxin Day  (cytosol Day)
   Genes: SIR

692. alpha-galactosidase, putative / melibiase, putative / alpha-D-galactoside galactohydrolase, putative
   Digalactosylceramide Day + H2O_c Day -> Galactose Day + Galactosylceramide Day  (cytosol Day)
   Genes: AT3G56310

693. glycosyl hydrolase family 1 protein
   Glucobrassicin Day + H2O_c Day -> 3-Indoleacetonitrile Day + D-Glucose Day + Sulfate_c Day  (cytosol Day)
   Genes: BGLU28 or BGLU29 or PEN2

694. 2,3-biphosphoglycerate-independent phosphoglycerate mutase family protein / phosphoglyceromutase family protein
   H2O_c Day + (Z)-5-Oxohex-2-enedioate Day -> 4-Hydroxy-2-oxopentanoate Day + CO2_c Day  (cytosol Day)
   Genes: AT4G09520

695. copper amine oxidase, putative
   4-(2-Aminoethyl)-1,2-benzenediol Day + H2O_c Day + Oxygen_c Day -> 3,4-Dihydroxyphenylacetaldehyde Day + H2O2 Day + NH3_c Day  (cytosol Day)
   Genes: AT2G42490 or AT3G43670 or AO1

696. ubiquitin thiolesterase otubain-like protein
   H2O_c Day + Protein N6,N6,N6-trimethyl-L-lysine Day -> N6,N6,N6-Trimethyl-L-lysine Day + Protein Day  (cytosol Day)
   Genes: AT1G28120 or CSN5B or AT5G27430

697. alpha-galactosidase, putative / melibiase, putative / alpha-D-galactoside galactohydrolase, putative
   Digalactosyl-diacylglycerol Day + H2O_c Day -> 1,2-Diacyl-3-beta-D-galactosyl-sn-glycerol Day + Galactose Day  (cytosol Day)
   Genes: AT3G56310

698. aldehyde dehydrogenase, mitochondrial (ALDH3)
   3alpha,7alpha-Dihydroxy-5beta-cholestan-26-al Day + H2O_c Day + NAD+ Day -> 3alpha,7alpha-Dihydroxy-5beta-cholestanate Day + H+_c Day + NADH Day  (cytosol Day)
   Genes: ALDH2B7 or ALDH7B4 or ALDH2B4 or ALDH3I1

699. dihydroflavonol 4-reductase (dihydrokaempferol 4-reductase) (DFR)
   Eriodictyol Day + H+_c Day + NADPH Day -> NADP+ Day + cis-3,4-leucopelargonidin:NADP+ 4-oxidoreductase; Luteoforol Day  (cytosol Day)

700. isoflavone reductase, putative
   NADP+ Day + cis-2,3-Dihydrodiol 1,1,1-Trichloro-2,2-bis(4'-chlorophenyl)ethane Day -> 2,3-Dihydroxy 1,1,1-Trichloro-2,2-bis(4'-chlorophenyl)ethane Day + H+_c Day + NADPH Day  (cytosol Day)
   Genes: AT1G74470 or AT1G75280 or CER10 or PRR2

701. dihydroflavonol 4-reductase (dihydrokaempferol 4-reductase) (DFR)
   Dihydromyricetin Day + H+_c Day + NADPH Day -> Leucodelphinidin Day + NADP+ Day  (cytosol Day)
   Genes: DFR

702. leucoanthocyanidin dioxygenase, putative / anthocyanidin synthase, putative
   2-Oxoglutarate_c Day + Leucodelphinidin Day + Oxygen_c Day -> CO2_c Day + Delphinidin Day + 2 H2O_c Day + Succinate_c Day  (cytosol Day)
   Genes: AT4G22870 or LDOX

703. UDP-glucoronosyl/UDP-glucosyl transferase family protein
   Delphinidin Day + UDP-glucose Day -> Delphinidin 3-O-glucoside Day + UDP Day  (cytosol Day)

704. UDP-glucoronosyl/UDP-glucosyl transferase family protein  [SP:sp:UGAGT_ARATH]
   Delphinidin 3-O-glucoside Day + UDP-glucose Day -> Delphin Day + UDP Day  (cytosol Day)
   Genes: AT4G14090

705. dihydroflavonol 4-reductase (dihydrokaempferol 4-reductase) family (BAN)
   Delphinidin Day + 2 NADP+ Day -> H+_c Day + 2 NADPH Day + (-)-Epigallocatechin Day  (cytosol Day)
   Genes: BAN

706. 6-phosphogluconate dehydrogenase NAD-binding domain-containing protein
   NAD+ Day + (S)-3-Hydroxyisobutyrate Day <-> H+_c Day + NADH Day + (S)-Methylmalonate semialdehyde Day  (cytosol Day)
   Genes: MFP2 or AIM1

707. cytochrome P450, putative
   4-Nitrocatechol Day + 3 H+_c Day + Oxygen_c Day -> Benzene-1,2,4-triol Day + H2O_c Day + Nitrite_c Day  (cytosol Day)
   Genes: CYP78A8 or CYP86A4 or CYP77B1 or CYP71A18 or CYP71B28 or CYP71B29 or CYP78A5 or CYP71A12 or CYP71A13 or LYC or CYP90D1 or CYP71B16 or CYP71B17 or CYP71B19 or CYP71B21 or CYP71B22 or CYP71B23 or CYP71B3 or CYP71B24 or CYP71B25 or CYP71B4 or CYP71B26 or CYP71B34 or CYP71B35 or CYP71B36 or PAD3 or BR6OX2 or CYP71B38 or BT2 or CYP76G1 or CYP71B5 or CYP71B30P or CYP71B31 or CYP94D2 or DES-1-LIKE or CYP71A19 or CYP71A20 or CYP705A2 or CYP705A3 or CYP82C4 or FAH1 or ROT3 or CYP81H1 or CYP81D5 or CYP81D4 or CYP81D3 or CYP81D2 or CYP81D8 or CYP81F3 or CYP81F4 or CYP91A2 or CYP84A4 or CYP77A9 or CYP77A4 or CPD or CYP78A7 or CYP86B1 or CYP71A15 or CYP71A14 or CYP71B11 or CYP71B12 or CYP71B13 or CYP71B14 or CYP81D1 or BR6OX1 or CYP71A16 or CYP96A4 or LUT2 or CYP81F2 or CYP71B10 or CYP86A1

708. ketose-bisphosphate aldolase class-II family protein
   Benzene-1,2,4-triol Day -> 2-Hydroxy-1,4-benzoquinone Day  (cytosol Day)
   Genes: AT1G18270 or AT3G03330 or IBR1

709. ketose-bisphosphate aldolase class-II family protein
   2-Hydroxy-1,4-benzoquinone Day -> H2O_c Day + p-Benzoquinone Day  (cytosol Day)
   Genes: AT1G18270 or AT3G03330 or IBR1

710. expressed protein
   H2O_c Day + Phosphatidylinositol-3,4,5-trisphosphate Day -> 1-Phosphatidyl-D-myo-inositol 4,5-bisphosphate Day + Orthophosphate_c Day  (cytosol Day)
   Genes: PEN2 or PEN3

711. DNA repair protein / transcription factor protein (UVH6)
   Dihydroneopterin phosphate Day + H2O_c Day -> 2-Amino-4-hydroxy-6-(D-erythro-1,2,3-trihydroxypropyl)-7,8-dihydropteridine Day + Orthophosphate_c Day  (cytosol Day)
   Genes: UVH6 or emb2411 or RECQ4A or emb1507 or AT1G27880 or RECQL2 or FANCM or emb1688 or AT1G79890 or AT2G01440 or CHR5 or AT2G33730 or RAD54 or LOS4 or XPB2 or AT5G51280 or AT5G61140 or AT5G67630

712. dihydroneopterin aldolase, putative
   2-Amino-4-hydroxy-6-(D-erythro-1,2,3-trihydroxypropyl)-7,8-dihydropteridine Day -> 2-Amino-4-hydroxy-6-hydroxymethyl-7,8-dihydropteridine Day + Glycolaldehyde Day  (cytosol Day)
   Genes: FOLB1

713. DNA repair protein / transcription factor protein (UVH6)
   2-Amino-4-hydroxy-6-(erythro-1,2,3-trihydroxypropyl)dihydropteridine triphosphate Day + H2O_c Day -> Dihydroneopterin phosphate Day + Pyrophosphate_c Day  (cytosol Day)
   Genes: UVH6 or emb2411 or RECQ4A or emb1507 or AT1G27880 or RECQL2 or FANCM or emb1688 or AT1G79890 or AT2G01440 or CHR5 or AT2G33730 or RAD54 or LOS4 or XPB2 or AT5G51280 or AT5G61140 or AT5G67630

714. S-adenosylmethionine synthetase 1 (SAM1)
   ATP_c Day + H2O_c Day + Selenomethionine Day -> Orthophosphate_c Day + Pyrophosphate_c Day + Se-Adenosylselenomethionine Day  (cytosol Day)
   Genes: MAT3 or MTO3

715. protein arginine N-methyltransferase family protein
   R Day + Se-Adenosylselenomethionine Day -> CH3-R Day + Se-Adenosylselenohomocysteine Day  (cytosol Day)
   Genes: AT1G50000 or PRMT1A or DIM1A or AT3G13180 or PRMT6 or AT3G27180 or PRMT7 or PRMT11 or AT5G57300 or DIM1B

716. protein arginine N-methyltransferase family protein
   1-Phenanthrol Day + CH3-R Day -> 1-Methoxyphenanthrene Day + R Day  (cytosol Day)
   Genes: AT1G50000 or PRMT1A or DIM1A or AT3G13180 or PRMT6 or AT3G27180 or PRMT7 or PRMT11 or AT5G57300 or DIM1B

717. adenosylhomocysteinase, putative / S-adenosyl-L-homocysteine hydrolase, putative / AdoHcyase, putative
   H2O_c Day + Se-Adenosylselenohomocysteine Day -> Adenosine Day + Selenohomocysteine Day  (cytosol Day)
   Genes: SAHH2

718. fructose-1,6-bisphosphatase, putative / D-fructose-1,6-bisphosphate 1-phosphohydrolase, putative / FBPase, putative
   H2O_c Day + beta-D-Fructose 1,6-bisphosphate Day -> Orthophosphate_c Day + beta-D-Fructose 6-phosphate Day  (cytosol Day)
   Genes: FBP or HCEF1

719. F2KP (FRUCTOSE-2,6-BISPHOSPHATASE), fructose-2,6-bisphosphate 2-phosphatase
   ATP_c Day + beta-D-Fructose 6-phosphate Day -> ADP_c Day + beta-D-Fructose 2,6-bisphosphate Day  (cytosol Day)
   Genes: F2KP

720. F2KP (FRUCTOSE-2,6-BISPHOSPHATASE), fructose-2,6-bisphosphate 2-phosphatase
   H2O_c Day + beta-D-Fructose 2,6-bisphosphate Day -> Orthophosphate_c Day + beta-D-Fructose 6-phosphate Day  (cytosol Day)
   Genes: F2KP

721. aldehyde dehydrogenase, mitochondrial (ALDH3)
   5-Hydroxyindoleacetaldehyde Day + H2O_c Day + NAD+ Day -> 5-Hydroxyindoleacetate Day + H+_c Day + NADH Day  (cytosol Day)
   Genes: ALDH2B7 or ALDH7B4 or ALDH2B4 or ALDH3I1

722. RUB1-conjugating enzyme, putative
   5-Hydroxyindoleacetate Day -> 5-Hydroxyindoleacetylglycine Day  (cytosol Day)

723. cytochrome P450, putative
   Fluorene Day + 2 H+_c Day + Oxygen_c Day + 2 e- Day -> Fluoren-9-ol Day + H2O_c Day  (cytosol Day)
   Genes: CYP78A8 or CYP86A4 or CYP77B1 or CYP71A18 or CYP71B28 or CYP71B29 or CYP78A5 or CYP71A12 or CYP71A13 or LYC or CYP90D1 or CYP71B16 or CYP71B17 or CYP71B19 or CYP71B21 or CYP71B22 or CYP71B23 or CYP71B3 or CYP71B24 or CYP71B25 or CYP71B4 or CYP71B26 or CYP71B34 or CYP71B35 or CYP71B36 or PAD3 or BR6OX2 or CYP71B38 or BT2 or CYP76G1 or CYP71B5 or CYP71B30P or CYP71B31 or CYP94D2 or DES-1-LIKE or CYP71A19 or CYP71A20 or CYP705A2 or CYP705A3 or CYP82C4 or FAH1 or ROT3 or CYP81H1 or CYP81D5 or CYP81D4 or CYP81D3 or CYP81D2 or CYP81D8 or CYP81F3 or CYP81F4 or CYP91A2 or CYP84A4 or CYP77A9 or CYP77A4 or CPD or CYP78A7 or CYP86B1 or CYP71A15 or CYP71A14 or CYP71B11 or CYP71B12 or CYP71B13 or CYP71B14 or CYP81D1 or BR6OX1 or CYP71A16 or CYP96A4 or LUT2 or CYP81F2 or CYP71B10 or CYP86A1

724. glycosyl hydrolase family 1 protein / beta-glucosidase, putative (BG1)
   H2O_c Day -> D-Xylose_c Day  (cytosol Day)
   Genes: ISA1 or BGLU27 or ISA3 or BGLU31 or BGLU32

725. xylulose kinase, putative
   D-Xylose_c Day <-> D-Xylulose Day  (cytosol Day)
   Genes: AT5G57655

726. glycosyl hydrolase family 1 protein / beta-glucosidase, putative (BG1)
   H2O_c Day -> L-Arabinose Day  (cytosol Day)
   Genes: ISA1 or BGLU27 or ISA3 or BGLU31 or BGLU32

727. cystathionine beta-lyase, chloroplast / beta-cystathionase / cysteine lyase (CBL)
   H2O_c Day + Selenocystathionine Day -> NH3_c Day + Pyruvate_c Day + Selenohomocysteine Day  (cytosol Day)

728. acetolactate synthase, chloroplast / acetohydroxy-acid synthase (ALS)
   2-(alpha-Hydroxyethyl)thiamine diphosphate Day + Pyruvate_c Day -> 2-Acetolactate Day + Thiamin diphosphate_c Day  (cytosol Day)
   Genes: CSR1

729. acetolactate synthase, chloroplast / acetohydroxy-acid synthase (ALS)
   2-(alpha-Hydroxyethyl)thiamine diphosphate Day + Pyruvate_c Day -> Thiamin diphosphate_c Day + (S)-2-Acetolactate Day  (cytosol Day)
   Genes: CSR1

730. 1-deoxy-D-xylulose 5-phosphate synthase, putative / 1-deoxyxylulose-5-phosphate synthase, putative / DXP-synthase, putative
   Pyruvate_c Day + (2R)-2-Hydroxy-3-(phosphonooxy)-propanal_c Day -> 1-Deoxy-D-xylulose 5-phosphate Day + CO2_c Day  (cytosol Day)
   Genes: DXPS1 or CLA1 or DXPS3